Cardiolipin Biosynthesis CL(18:4(6Z,9Z,12Z,15Z)/20:5(5Z,8Z,11Z,14Z,17Z)/20:4(5Z,8Z,11Z,14Z)/20:2(11Z,14Z)) (SMP0660950)

Organism: Rattus norvegicus
Category: Metabolite Pathway / Metabolic

Description
Cardiolipin (CL) is an important component of the inner mitochondrial membrane where it constitutes about 20% of the total lipid composition. It is essential for the optimal function of numerous enzymes that are involved in mitochondrial energy metabolism (Wikipedia). Cardiolipin biosynthesis occurs mainly in the mitochondria, but there also exists an alternative synthesis route for CDP-diacylglycerol that takes place in the endoplasmic reticulum. This second route may supplement this pathway. All membrane-localized enzymes are coloured dark green in the image. First, dihydroxyacetone phosphate (or glycerone phosphate) from glycolysis is used by the cytosolic enzyme glycerol-3-phosphate dehydrogenase [NAD(+)] to synthesize sn-glycerol 3-phosphate. Second, the mitochondrial outer membrane enzyme glycerol-3-phosphate acyltransferase esterifies an acyl-group to the sn-1 position of sn-glycerol 3-phosphate to form 1-acyl-sn-glycerol 3-phosphate (lysophosphatidic acid or LPA). Third, the enzyme 1-acyl-sn-glycerol-3-phosphate acyltransferase converts LPA into phosphatidic acid (PA or 1,2-diacyl-sn-glycerol 3-phosphate) by esterifying an acyl-group to the sn-2 position of the glycerol backbone. PA is then transferred to the inner mitochondrial membrane to continue cardiolipin synthesis. Fourth, magnesium-dependent phosphatidate cytidylyltransferase catalyzes the conversion of PA into CDP-diacylglycerol. Fifth, CDP-diacylglycerol--glycerol-3-phosphate 3-phosphatidyltransferase synthesizes phosphatidylglycerophosphate (PGP). Sixth, phosphatidylglycerophosphatase and protein-tyrosine phosphatase dephosphorylates PGP to form phosphatidylglycerol (PG). Last, cardiolipin synthase catalyzes the synthesis of cardiolipin by transferring a phosphatidyl group from a second CDP-diacylglycerol to PG. It requires a divalent metal cation cofactor.

References
PMID 15057822, PMID 22673903, PMID 15489334, PMID 15632090